The Consensus Genome-Scale Metabolic Model of Yeast (hongzhonglu/digital_cell_course): Starch and sucrose metabolism
Organism: Saccharomyces cerevisiae S288C
9 reactions and 22 genes.

- UDP-D-glucose [cytoplasm] -> (1->3)-beta-D-glucan [cell envelope] + H+ [cytoplasm] + UDP [cytoplasm]. 1,3-beta-glucan synthase (EC 2.4.1.34), encoded by (RHO1 and FKS1) or (RHO1 and GSC2) or (RHO1 and FKS3). PMID 7649185. KEGG R03118; MetaNetX MNXR143499. MetaNetX ID curated (PR #220)
- UDP-D-glucose [cytoplasm] -> (1->6)-beta-D-glucan [cell envelope] + H+ [cytoplasm] + UDP [cytoplasm]. 1,6-beta-glucan synthase, encoded by SKN1 or KRE6. PMID 8321211.
- H2O + trehalose -> 2 D-glucose in the vacuole. alpha,alpha-trehalase (EC 3.2.1.28), encoded by ATH1 or NTH2. KEGG R00010; MetaNetX MNXR95163.
- D-glucose 6-phosphate + UDP-D-glucose -> alpha,alpha-trehalose 6-phosphate + H+ + UDP in the cytoplasm. alpha,alpha-trehalose-phosphate synthase (UDP-forming) (EC 2.4.1.15, 3.1.3.12), encoded by (TPS1 and TPS2 and TSL1) or (TPS1 and TPS2 and TPS3). PMID 21623372. KEGG R00836; MetaNetX MNXR143415. MetaNetX ID curated (PR #220)
- alpha,alpha-trehalose 6-phosphate + H2O -> phosphate + trehalose in the cytoplasm. trehalose-phosphatase (EC 2.4.1.15, 3.1.3.12), encoded by (TPS1 and TPS2 and TSL1) or (TPS1 and TPS2 and TPS3). PMID 21623372. KEGG R02778; MetaNetX MNXR104926.
- (1->3)-beta-D-glucan + H2O -> D-glucose in the extracellular. exo-1,3-beta-glucan glucohydrase (EC 3.2.1.58, 3.2.1.6), encoded by EXG2 or BGL2 or EXG1 or DSE4 or SPR1. PMID 8458852. KEGG R00308; MetaNetX MNXR106465.
- UDP-D-glucose -> glycogen + H+ + UDP in the cytoplasm. glycogen (starch) synthase (EC 2.4.1.11, 2.4.1.186), encoded by (GSY1 and GLG2) or (GSY1 and GLG1) or (GLG2 and GSY2) or (GLG1 and GSY2). PMID 8900126. MetaNetX MNXR143136. MetaNetX ID curated (PR #220) | model.S(610,399) curated (PR #222)
- H2O + sucrose -> D-fructose + D-glucose in the extracellular. sucrose hydrolyzing enzyme (EC 3.2.1.26), encoded by SUC2. KEGG R00801; MetaNetX MNXR104638.
- H2O + 6-O-alpha-D-glucopyranosyl-D-fructofuranose -> D-fructose + D-glucose in the cytoplasm. alpha-glucosidase (EC 3.2.1.20), no gene assigned. MetaNetX MNXR130717. added after the Biolog update (PR #149); sabiork:11700;6-O-alpha-D-glucopyranosyl-D-fructofuranose_C Source